One subsystem of EMBL GEMs Clostridium saccharogumia DSM 17460, a genome-scale metabolic model of Clostridium saccharogumia DSM 17460: 3 reactions.
The model file names no subsystems; reactions are grouped by the subsystem or pathway that their identifiers have in BiGG, VMH, KEGG or MetaCyc, so a group may be only a fragment of its pathway.

- Fe-enterobactin [extracellular space] + H+ [periplasm] => H+ [cytosol] + Fe-enterobactin [periplasm]. Fe-enterobactin transport via ton system (extracellular), no gene assigned.
- 4-Hydroxyphenylacetate [extracellular space] <=> 4-Hydroxyphenylacetate [periplasm]. 4-hydroxyphenylacetate transport via diffusion (extracellular to periplasm), no gene assigned.
- H+ [periplasm] + Salmochelin-S4-Fe-III [extracellular space] => H+ [cytosol] + Salmochelin-S4-Fe-III [periplasm]. Salmochelin S4 Fe III transport via ton system extracellular, no gene assigned.

Subsystem: Transport, Outer Membrane